Pyruvate metabolism in Homo sapiens
Subsystem of O_786 (SysBioChalmers/EnzymeConstrained_humanModels), a genome-scale metabolic model of Homo sapiens. It holds 28 reactions and 32 genes.

1. HMR_1568, EC 1.2.1.4, 1.2.1.5
   acetaldehyde + H2O + NAD+ -> acetate + 2 H+ + NADH  (cytosol)
   Genes: ALDH3B1 or ALDH1A3
   Evidence: PMID 11790142, 2060039, 2549038, 4387261, 8155713, 8328987

2. HMR_4087, EC 1.1.1.38, 1.1.1.39
   malate + NAD+ -> CO2 + NADH + pyruvate  (mitochondria)
   Genes: ME2 or ME3
   Evidence: PMID 15989682, 16171388, 4407365, 4778267, 7757881, 8106447

3. HMR_4143, EC 6.4.1.1
   ATP + HCO3- + pyruvate -> ADP + H+ + OAA + Pi  (mitochondria)
   Genes: PC
   Evidence: PMID 12437512, 7918683

4. HMR_4103, EC 4.1.1.32
   GTP + OAA -> CO2 + GDP + PEP  (mitochondria)
   Genes: PCK2
   Evidence: PMID 11851336, 14505680, 728402, 8325643, 8645161

5. HMR_4280, EC 1.1.1.27
   H+ + NADH + pyruvate <-> L-lactate + NAD+  (mitochondria)
   Genes: LDHB or LDHA or UEVLD or LDHC
   Evidence: PMID 12042361, 17045662, 7449128, 9927705, 18253497

6. HMR_4089, EC 1.1.1.38, 1.1.1.40
   malate + NADP+ -> CO2 + NADPH + pyruvate  (cytosol)
   Genes: RWDD2A or ME1
   Evidence: PMID 15989682, 16171388, 1935931, 4407365, 4778267, 7757881, 8106447

7. HMR_4091, EC 1.1.1.38, 1.1.1.40
   malate + NADP+ -> CO2 + NADPH + pyruvate  (mitochondria)
   Genes: ME2 or ME3
   Evidence: PMID 15989682, 16171388, 1935931, 4407365, 4778267, 7757881, 8106447

8. HMR_4193, EC 2.7.1.40
   CDP + H+ + PEP -> CTP + pyruvate  (cytosol)
   Genes: PKM
   Evidence: PMID 1009117, 7154942

9. HMR_8498
   acetone + H+ + NADPH + O2 -> H2O + hydroxyacetone + NADP+  (cytosol)
   Genes: CYP2E1

10. HMR_8499
   H+ + hydroxyacetone + NADPH + O2 -> 2 H2O + methylglyoxal + NADP+  (cytosol)
   Genes: CYP2E1

11. HMR_3853, EC 4.4.1.5
   GSH + methylglyoxal -> (R)-S-lactoylglutathione  (cytosol)
   Genes: GLO1 or GLOD4

12. HMR_3857, EC 3.1.2.6
   (R)-S-lactoylglutathione + H2O -> D-lactate + GSH + H+  (cytosol)
   Genes: HAGH or HAGHL

13. (R)-Lactate:Ferricytochrome-C 2-Oxidoreductase, EC 1.1.2.4
   D-lactate [cytosol] + 2 ferricytochrome C [mitochondria] -> 2 ferrocytochrome C [mitochondria] + 2 H+ [cytosol] + pyruvate [cytosol]
   Genes: CYB5D1

14. HMR_8502, EC 1.1.1.1
   (R)-S-lactoylglutathione + H+ + NADH <-> D-lactaldehyde + GSH + NAD+  (cytosol)
   Genes: ADH5

15. HMR_8504, EC 1.2.1.3
   D-lactaldehyde + H2O + NAD+ -> D-lactate + 2 H+ + NADH  (cytosol)
   Genes: ALDH3A2 or ALDH2 or ALDH1B1 or ALDH9A1 or ALDH7A1

16. HMR_8509, EC 1.1.1.21, 1.1.1.2
   D-lactaldehyde + H+ + NADPH -> NADP+ + propane-1,2-diol  (cytosol)
   Genes: AKR7A2 or AKR1B1 or AKR1A1

17. HMR_8507
   NAD+ + propane-1,2-diol -> D-lactaldehyde + H+ + NADH  (cytosol)
   Genes: PTGR3 or ADH5

18. HMR_8508
   NAD+ + propane-1,2-diol -> H+ + lactaldehyde + NADH  (cytosol)
   Genes: PTGR3 or ADH5

19. Propane-1, 2-Diol:NAD+ 1-Oxidoreductase, EC 1.1.1.21
   H+ + lactaldehyde + NADPH -> NADP+ + propane-1,2-diol  (cytosol)
   Genes: AKR1B1 or AKR1B10

20. HMR_8503, EC 1.2.1.4, 1.2.1.5
   H2O + lactaldehyde + NAD+ -> 2 H+ + L-lactate + NADH  (cytosol)
   Genes: ALDH3B1 or ALDH3A2 or ALDH9A1 or ALDH7A1 or ALDH1A3

21. HMR_8514, EC 1.1.2.4
   2 ferricytochrome C [mitochondria] + L-lactate [cytosol] -> 2 ferrocytochrome C [mitochondria] + 2 H+ [cytosol] + pyruvate [cytosol]
   Genes: CYB5D1

22. HMR_3854, EC 1.1.1.21
   H+ + methylglyoxal + NADH -> lactaldehyde + NAD+  (cytosol)
   Genes: AKR1B1 or AKR1B10

23. HMR_8497, EC 1.1.1.21, 1.1.1.2
   H+ + methylglyoxal + NADPH -> hydroxyacetone + NADP+  (cytosol)
   Genes: AKR7A2 or AKR1B1 or AKR1A1

24. HMR_8500, EC 1.1.1.21, 1.1.1.2
   H+ + hydroxyacetone + NADPH -> NADP+ + propane-1,2-diol  (cytosol)
   Genes: AKR7A2 or AKR1B1 or AKR1A1

25. HMR_8501, EC 1.1.1.79, 1.1.1.81
   H+ + methylglyoxal + NADPH -> D-lactaldehyde + NADP+  (cytosol)
   Genes: GRHPR

26. HMR_8506, EC 1.2.1.3
   H2O + lactaldehyde + NAD+ -> 2 H+ + L-lactate + NADH  (mitochondria)
   Genes: ALDH3A2 or ALDH2 or ALDH1B1 or ALDH9A1 or ALDH7A1

27. HMR_8511, EC 3.1.2.6
   (R)-S-lactoylglutathione + H2O -> D-lactate + GSH + H+  (mitochondria)
   Genes: HAGH or HAGHL

28. HMR_8516
   DHAP -> methylglyoxal + Pi  (cytosol)
   Genes: AUH